A KEGG organism pathway
Organism: Sulfitobacter indolifex (Prokaryotes > Bacteria > Alphaproteobacteria > Sulfitobacter)
Genes are placed on KEGG's reference pathway by orthology. The organism may not use every step.

Reaction sequence 1
1) Acetyl-[acyl-carrier protein] + Malonyl-[acyl-carrier protein] => Acetoacetyl-[acp]. Acetyl-[acyl-carrier protein] + Malonyl-[acyl-carrier protein] <=> Acetoacetyl-[acp] + CO2 + Acyl-carrier protein (R04355, EC 2.3.1.179, 2.3.1.41). Catalysed by 3-oxoacyl-[acyl-carrier-protein] synthase I: fabB (DSM14862_02344); 3-oxoacyl-[acyl-carrier-protein] synthase II: fabF_2 (DSM14862_01842).
2) Acetoacetyl-[acp] => (3R)-3-Hydroxybutanoyl-[acyl-carrier protein]. (3R)-3-Hydroxybutanoyl-[acyl-carrier protein] + NADP+ <=> Acetoacetyl-[acp] + NADPH + H+ (R04533, EC 1.1.1.100). Catalysed by 3-oxoacyl-[acyl-carrier protein] reductase: fabG_3 (DSM14862_01195), fabG_4 (DSM14862_01845), fabG_8 (DSM14862_02816).
3) (3R)-3-Hydroxybutanoyl-[acyl-carrier protein] => But-2-enoyl-[acyl-carrier protein]. (3R)-3-Hydroxybutanoyl-[acyl-carrier protein] <=> But-2-enoyl-[acyl-carrier protein] + H2O (R04428, EC 4.2.1.59). Catalysed by 3-hydroxyacyl-[acyl-carrier protein] dehydratase / trans-2-decenoyl-[acyl-carrier protein] isomerase: fabA (DSM14862_02341); 3-hydroxyacyl-[acyl-carrier-protein] dehydratase: fabZ (DSM14862_01344).
4) But-2-enoyl-[acyl-carrier protein] => Butyryl-[acp]. Butyryl-[acp] + NAD+ <=> But-2-enoyl-[acyl-carrier protein] + NADH + H+ (R04429, EC 1.3.1.9). Catalysed by enoyl-[acyl-carrier protein] reductase I: fabI_1 (DSM14862_01727), fabI_2 (DSM14862_02345). Alternatively: Butyryl-[acp] + NADP+ <=> But-2-enoyl-[acyl-carrier protein] + NADPH + H+ (R04430, EC 1.3.1.10). Catalysed by enoyl-[acyl-carrier protein] reductase I: fabI_1, fabI_2.
5) Butyryl-[acp] + Malonyl-[acyl-carrier protein] => 3-Oxohexanoyl-[acp]. Butyryl-[acp] + Malonyl-[acyl-carrier protein] <=> 3-Oxohexanoyl-[acp] + CO2 + Acyl-carrier protein (R04952, EC 2.3.1.179, 2.3.1.41). Catalysed by 3-oxoacyl-[acyl-carrier-protein] synthase I: fabB; 3-oxoacyl-[acyl-carrier-protein] synthase II: fabF_2.
6) 3-Oxohexanoyl-[acp] => (3R)-3-Hydroxyhexanoyl-[acyl-carrier protein]. (3R)-3-Hydroxyhexanoyl-[acyl-carrier protein] + NADP+ <=> 3-Oxohexanoyl-[acp] + NADPH + H+ (R04953, EC 1.1.1.100). Catalysed by 3-oxoacyl-[acyl-carrier protein] reductase: fabG_3, fabG_4, fabG_8.
7) (3R)-3-Hydroxyhexanoyl-[acyl-carrier protein] => trans-Hex-2-enoyl-[acp]. (3R)-3-Hydroxyhexanoyl-[acyl-carrier protein] <=> trans-Hex-2-enoyl-[acp] + H2O (R04954, EC 4.2.1.59). Catalysed by 3-hydroxyacyl-[acyl-carrier protein] dehydratase / trans-2-decenoyl-[acyl-carrier protein] isomerase: fabA; 3-hydroxyacyl-[acyl-carrier-protein] dehydratase: fabZ.
8) trans-Hex-2-enoyl-[acp] => Hexanoyl-[acp]. Hexanoyl-[acp] + NAD+ <=> trans-Hex-2-enoyl-[acp] + NADH + H+ (R04955, EC 1.3.1.9). Catalysed by enoyl-[acyl-carrier protein] reductase I: fabI_1, fabI_2. Alternatively: Hexanoyl-[acp] + NADP+ <=> trans-Hex-2-enoyl-[acp] + NADPH + H+ (R04956, EC 1.3.1.10). Catalysed by enoyl-[acyl-carrier protein] reductase I: fabI_1, fabI_2.
9) Hexanoyl-[acp] + Malonyl-[acyl-carrier protein] => 3-Oxooctanoyl-[acp]. Hexanoyl-[acp] + Malonyl-[acyl-carrier protein] <=> 3-Oxooctanoyl-[acp] + CO2 + Acyl-carrier protein (R04957, EC 2.3.1.179, 2.3.1.41). Catalysed by 3-oxoacyl-[acyl-carrier-protein] synthase I: fabB; 3-oxoacyl-[acyl-carrier-protein] synthase II: fabF_2.
10) 3-Oxooctanoyl-[acp] => (3R)-3-Hydroxyoctanoyl-[acyl-carrier protein]. (3R)-3-Hydroxyoctanoyl-[acyl-carrier protein] + NADP+ <=> 3-Oxooctanoyl-[acp] + NADPH + H+ (R04536, EC 1.1.1.100). Catalysed by 3-oxoacyl-[acyl-carrier protein] reductase: fabG_3, fabG_4, fabG_8.
11) (3R)-3-Hydroxyoctanoyl-[acyl-carrier protein] => trans-Oct-2-enoyl-[acp]. (3R)-3-Hydroxyoctanoyl-[acyl-carrier protein] <=> trans-Oct-2-enoyl-[acp] + H2O (R04537, EC 4.2.1.59). Catalysed by 3-hydroxyacyl-[acyl-carrier protein] dehydratase / trans-2-decenoyl-[acyl-carrier protein] isomerase: fabA; 3-hydroxyacyl-[acyl-carrier-protein] dehydratase: fabZ.
12) trans-Oct-2-enoyl-[acp] => Octanoyl-[acp]. Octanoyl-[acp] + NAD+ <=> trans-Oct-2-enoyl-[acp] + NADH + H+ (R04958, EC 1.3.1.9). Catalysed by enoyl-[acyl-carrier protein] reductase I: fabI_1, fabI_2. Alternatively: Octanoyl-[acp] + NADP+ <=> trans-Oct-2-enoyl-[acp] + NADPH + H+ (R04959, EC 1.3.1.10). Catalysed by enoyl-[acyl-carrier protein] reductase I: fabI_1, fabI_2.
13) Octanoyl-[acp] + Malonyl-[acyl-carrier protein] => 3-Oxodecanoyl-[acp]. Octanoyl-[acp] + Malonyl-[acyl-carrier protein] <=> 3-Oxodecanoyl-[acp] + CO2 + Acyl-carrier protein (R04960, EC 2.3.1.179, 2.3.1.41). Catalysed by 3-oxoacyl-[acyl-carrier-protein] synthase I: fabB; 3-oxoacyl-[acyl-carrier-protein] synthase II: fabF_2.
14) 3-Oxodecanoyl-[acp] => (3R)-3-Hydroxydecanoyl-[acyl-carrier protein]. (3R)-3-Hydroxydecanoyl-[acyl-carrier protein] + NADP+ <=> 3-Oxodecanoyl-[acp] + NADPH (R04534, EC 1.1.1.100). Catalysed by 3-oxoacyl-[acyl-carrier protein] reductase: fabG_3, fabG_4, fabG_8.
15) (3R)-3-Hydroxydecanoyl-[acyl-carrier protein] => trans-Dec-2-enoyl-[acp]. (3R)-3-Hydroxydecanoyl-[acyl-carrier protein] <=> trans-Dec-2-enoyl-[acp] + H2O (R04535, EC 4.2.1.59). Catalysed by 3-hydroxyacyl-[acyl-carrier protein] dehydratase / trans-2-decenoyl-[acyl-carrier protein] isomerase: fabA; 3-hydroxyacyl-[acyl-carrier-protein] dehydratase: fabZ.
16) trans-Dec-2-enoyl-[acp] => Decanoyl-[acp]. Decanoyl-[acp] + NAD+ <=> trans-Dec-2-enoyl-[acp] + NADH + H+ (R04961, EC 1.3.1.9). Catalysed by enoyl-[acyl-carrier protein] reductase I: fabI_1, fabI_2. Alternatively: Decanoyl-[acp] + NADP+ <=> trans-Dec-2-enoyl-[acp] + NADPH + H+ (R04962, EC 1.3.1.10). Catalysed by enoyl-[acyl-carrier protein] reductase I: fabI_1, fabI_2.
17) Decanoyl-[acp] + Malonyl-[acyl-carrier protein] => 3-Oxododecanoyl-[acp]. Decanoyl-[acp] + Malonyl-[acyl-carrier protein] <=> 3-Oxododecanoyl-[acp] + CO2 + Acyl-carrier protein (R04963, EC 2.3.1.179, 2.3.1.41). Catalysed by 3-oxoacyl-[acyl-carrier-protein] synthase I: fabB; 3-oxoacyl-[acyl-carrier-protein] synthase II: fabF_2.
18) 3-Oxododecanoyl-[acp] => (3R)-3-Hydroxydodecanoyl-[acyl-carrier protein]. (3R)-3-Hydroxydodecanoyl-[acyl-carrier protein] + NADP+ <=> 3-Oxododecanoyl-[acp] + NADPH + H+ (R04964, EC 1.1.1.100). Catalysed by 3-oxoacyl-[acyl-carrier protein] reductase: fabG_3, fabG_4, fabG_8.
19) (3R)-3-Hydroxydodecanoyl-[acyl-carrier protein] => trans-Dodec-2-enoyl-[acp]. (3R)-3-Hydroxydodecanoyl-[acyl-carrier protein] <=> trans-Dodec-2-enoyl-[acp] + H2O (R04965, EC 4.2.1.59). Catalysed by 3-hydroxyacyl-[acyl-carrier protein] dehydratase / trans-2-decenoyl-[acyl-carrier protein] isomerase: fabA; 3-hydroxyacyl-[acyl-carrier-protein] dehydratase: fabZ.
20) trans-Dodec-2-enoyl-[acp] => Dodecanoyl-[acyl-carrier protein]. Dodecanoyl-[acyl-carrier protein] + NAD+ <=> trans-Dodec-2-enoyl-[acp] + NADH + H+ (R04724, EC 1.3.1.9). Catalysed by enoyl-[acyl-carrier protein] reductase I: fabI_1, fabI_2. Alternatively: Dodecanoyl-[acyl-carrier protein] + NADP+ <=> trans-Dodec-2-enoyl-[acp] + NADPH + H+ (R04725, EC 1.3.1.10). Catalysed by enoyl-[acyl-carrier protein] reductase I: fabI_1, fabI_2.
21) Dodecanoyl-[acyl-carrier protein] + Malonyl-[acyl-carrier protein] => 3-Oxotetradecanoyl-[acp]. Dodecanoyl-[acyl-carrier protein] + Malonyl-[acyl-carrier protein] <=> 3-Oxotetradecanoyl-[acp] + CO2 + Acyl-carrier protein (R04726, EC 2.3.1.179, 2.3.1.41). Catalysed by 3-oxoacyl-[acyl-carrier-protein] synthase I: fabB; 3-oxoacyl-[acyl-carrier-protein] synthase II: fabF_2.
22) 3-Oxotetradecanoyl-[acp] => (3R)-3-Hydroxytetradecanoyl-[acyl-carrier protein]. (3R)-3-Hydroxytetradecanoyl-[acyl-carrier protein] + NADP+ <=> 3-Oxotetradecanoyl-[acp] + NADPH + H+ (R04566, EC 1.1.1.100). Catalysed by 3-oxoacyl-[acyl-carrier protein] reductase: fabG_3, fabG_4, fabG_8.
23) (3R)-3-Hydroxytetradecanoyl-[acyl-carrier protein] => trans-Tetradec-2-enoyl-[acp]. (3R)-3-Hydroxytetradecanoyl-[acyl-carrier protein] <=> trans-Tetradec-2-enoyl-[acp] + H2O (R04568, EC 4.2.1.59). Catalysed by 3-hydroxyacyl-[acyl-carrier protein] dehydratase / trans-2-decenoyl-[acyl-carrier protein] isomerase: fabA; 3-hydroxyacyl-[acyl-carrier-protein] dehydratase: fabZ.
24) trans-Tetradec-2-enoyl-[acp] => Tetradecanoyl-[acp]. Tetradecanoyl-[acp] + NAD+ <=> trans-Tetradec-2-enoyl-[acp] + NADH + H+ (R04966, EC 1.3.1.9). Catalysed by enoyl-[acyl-carrier protein] reductase I: fabI_1, fabI_2. Alternatively: Tetradecanoyl-[acp] + NADP+ <=> trans-Tetradec-2-enoyl-[acp] + NADPH + H+ (R04967, EC 1.3.1.10). Catalysed by enoyl-[acyl-carrier protein] reductase I: fabI_1, fabI_2.
25) Tetradecanoyl-[acp] + Malonyl-[acyl-carrier protein] => 3-Oxohexadecanoyl-[acp]. Tetradecanoyl-[acp] + Malonyl-[acyl-carrier protein] <=> 3-Oxohexadecanoyl-[acp] + CO2 + Acyl-carrier protein (R04968, EC 2.3.1.179, 2.3.1.41). Catalysed by 3-oxoacyl-[acyl-carrier-protein] synthase I: fabB; 3-oxoacyl-[acyl-carrier-protein] synthase II: fabF_2.
26) 3-Oxohexadecanoyl-[acp] => (3R)-3-Hydroxypalmitoyl-[acyl-carrier protein]. (3R)-3-Hydroxypalmitoyl-[acyl-carrier protein] + NADP+ <=> 3-Oxohexadecanoyl-[acp] + NADPH + H+ (R04543, EC 1.1.1.100). Catalysed by 3-oxoacyl-[acyl-carrier protein] reductase: fabG_3, fabG_4, fabG_8.
27) (3R)-3-Hydroxypalmitoyl-[acyl-carrier protein] => trans-Hexadec-2-enoyl-[acp]. (3R)-3-Hydroxypalmitoyl-[acyl-carrier protein] <=> trans-Hexadec-2-enoyl-[acp] + H2O (R04544, EC 4.2.1.59). Catalysed by 3-hydroxyacyl-[acyl-carrier protein] dehydratase / trans-2-decenoyl-[acyl-carrier protein] isomerase: fabA; 3-hydroxyacyl-[acyl-carrier-protein] dehydratase: fabZ.
28) trans-Hexadec-2-enoyl-[acp] => Hexadecanoyl-[acp]. Hexadecanoyl-[acp] + NAD+ <=> trans-Hexadec-2-enoyl-[acp] + NADH + H+ (R04969, EC 1.3.1.9). Catalysed by enoyl-[acyl-carrier protein] reductase I: fabI_1, fabI_2. Alternatively: Hexadecanoyl-[acp] + NADP+ <=> trans-Hexadec-2-enoyl-[acp] + NADPH + H+ (R04970, EC 1.3.1.10). Catalysed by enoyl-[acyl-carrier protein] reductase I: fabI_1, fabI_2.

Reaction sequence 2
1) Palmitoyl-CoA => trans-Hexadec-2-enoyl-CoA. Palmitoyl-CoA + FAD <=> trans-Hexadec-2-enoyl-CoA + FADH2 (R01279, EC 1.3.8.7, 1.3.8.8, 1.3.99.-). Catalysed by acyl-CoA dehydrogenase: acrC_2 (DSM14862_02252), acdA_2 (DSM14862_02684); long-chain-acyl-CoA dehydrogenase: mmgC_1 (DSM14862_00741); acyl-CoA dehydrogenase: fadE (DSM14862_00580).
2) trans-Hexadec-2-enoyl-CoA <=> (S)-3-Hydroxyhexadecanoyl-CoA. (S)-3-Hydroxyhexadecanoyl-CoA <=> trans-Hexadec-2-enoyl-CoA + H2O (R04738, EC 4.2.1.17). Catalysed by 3-hydroxyacyl-CoA dehydrogenase / enoyl-CoA hydratase / 3-hydroxybutyryl-CoA epimerase: fadJ_1 (DSM14862_00578), fadJ_2 (DSM14862_00737).
3) (S)-3-Hydroxyhexadecanoyl-CoA <=> 3-Oxopalmitoyl-CoA. (S)-3-Hydroxyhexadecanoyl-CoA + NAD+ <=> 3-Oxopalmitoyl-CoA + NADH + H+ (R04737, EC 1.1.1.35). Catalysed by 3-hydroxyacyl-CoA dehydrogenase / enoyl-CoA hydratase / 3-hydroxybutyryl-CoA epimerase: fadJ_1, fadJ_2; 3-hydroxyacyl-CoA dehydrogenase: fadB_1 (DSM14862_02631), fadB_2 (DSM14862_04301).
4) 3-Oxopalmitoyl-CoA <=> Tetradecanoyl-CoA + Acetyl-CoA. Tetradecanoyl-CoA + Acetyl-CoA <=> CoA + 3-Oxopalmitoyl-CoA (R03991, EC 2.3.1.16). Catalysed by acetyl-CoA acyltransferase: fadA_2 (DSM14862_02630).
5) Tetradecanoyl-CoA => trans-Tetradec-2-enoyl-CoA. Tetradecanoyl-CoA + FAD <=> trans-Tetradec-2-enoyl-CoA + FADH2 (R03990, EC 1.3.8.7, 1.3.8.8, 1.3.99.-). Catalysed by acyl-CoA dehydrogenase: acrC_2, acdA_2; long-chain-acyl-CoA dehydrogenase: mmgC_1; acyl-CoA dehydrogenase: fadE.
6) trans-Tetradec-2-enoyl-CoA <=> (S)-3-Hydroxytetradecanoyl-CoA. (S)-3-Hydroxytetradecanoyl-CoA <=> trans-Tetradec-2-enoyl-CoA + H2O (R04740, EC 4.2.1.17). Catalysed by 3-hydroxyacyl-CoA dehydrogenase / enoyl-CoA hydratase / 3-hydroxybutyryl-CoA epimerase: fadJ_1, fadJ_2.
7) (S)-3-Hydroxytetradecanoyl-CoA <=> 3-Oxotetradecanoyl-CoA. (S)-3-Hydroxytetradecanoyl-CoA + NAD+ <=> 3-Oxotetradecanoyl-CoA + NADH (R04739, EC 1.1.1.35). Catalysed by 3-hydroxyacyl-CoA dehydrogenase / enoyl-CoA hydratase / 3-hydroxybutyryl-CoA epimerase: fadJ_1, fadJ_2; 3-hydroxyacyl-CoA dehydrogenase: fadB_1, fadB_2.
8) 3-Oxotetradecanoyl-CoA <=> Lauroyl-CoA + Acetyl-CoA. Lauroyl-CoA + Acetyl-CoA <=> CoA + 3-Oxotetradecanoyl-CoA (R03858, EC 2.3.1.16). Catalysed by acetyl-CoA acyltransferase: fadA_2.
9) Lauroyl-CoA => 2-trans-Dodecenoyl-CoA. Lauroyl-CoA + FAD <=> 2-trans-Dodecenoyl-CoA + FADH2 (R03857, EC 1.3.8.7, 1.3.8.8, 1.3.99.-). Catalysed by acyl-CoA dehydrogenase: acrC_2, acdA_2; long-chain-acyl-CoA dehydrogenase: mmgC_1; acyl-CoA dehydrogenase: fadE.
10) 2-trans-Dodecenoyl-CoA <=> (S)-3-Hydroxydodecanoyl-CoA. (S)-3-Hydroxydodecanoyl-CoA <=> 2-trans-Dodecenoyl-CoA + H2O (R04170, EC 4.2.1.17). Catalysed by 3-hydroxyacyl-CoA dehydrogenase / enoyl-CoA hydratase / 3-hydroxybutyryl-CoA epimerase: fadJ_1, fadJ_2.
11) (S)-3-Hydroxydodecanoyl-CoA <=> 3-Oxododecanoyl-CoA. (S)-3-Hydroxydodecanoyl-CoA + NAD+ <=> 3-Oxododecanoyl-CoA + NADH + H+ (R04741, EC 1.1.1.35). Catalysed by 3-hydroxyacyl-CoA dehydrogenase / enoyl-CoA hydratase / 3-hydroxybutyryl-CoA epimerase: fadJ_1, fadJ_2; 3-hydroxyacyl-CoA dehydrogenase: fadB_1, fadB_2.
12) 3-Oxododecanoyl-CoA <=> Decanoyl-CoA + Acetyl-CoA. Decanoyl-CoA + Acetyl-CoA <=> CoA + 3-Oxododecanoyl-CoA (R04742, EC 2.3.1.16). Catalysed by acetyl-CoA acyltransferase: fadA_2.
13) Decanoyl-CoA => trans-Dec-2-enoyl-CoA. Decanoyl-CoA + FAD <=> trans-Dec-2-enoyl-CoA + FADH2 (R04754, EC 1.3.8.7, 1.3.8.8, 1.3.99.-). Catalysed by acyl-CoA dehydrogenase: acrC_2, acdA_2; long-chain-acyl-CoA dehydrogenase: mmgC_1; acyl-CoA dehydrogenase: fadE.
14) trans-Dec-2-enoyl-CoA <=> (S)-Hydroxydecanoyl-CoA. (S)-Hydroxydecanoyl-CoA <=> trans-Dec-2-enoyl-CoA + H2O (R04744, EC 4.2.1.17). Catalysed by 3-hydroxyacyl-CoA dehydrogenase / enoyl-CoA hydratase / 3-hydroxybutyryl-CoA epimerase: fadJ_1, fadJ_2.
15) (S)-Hydroxydecanoyl-CoA <=> 3-Oxodecanoyl-CoA. (S)-Hydroxydecanoyl-CoA + NAD+ <=> 3-Oxodecanoyl-CoA + NADH + H+ (R04743, EC 1.1.1.35). Catalysed by 3-hydroxyacyl-CoA dehydrogenase: fadB_1, fadB_2.
16) 3-Oxodecanoyl-CoA <=> Octanoyl-CoA + Acetyl-CoA. Octanoyl-CoA + Acetyl-CoA <=> CoA + 3-Oxodecanoyl-CoA (R03778, EC 2.3.1.16). Catalysed by acetyl-CoA acyltransferase: fadA_2.
17) Octanoyl-CoA => trans-Oct-2-enoyl-CoA. Octanoyl-CoA + FAD <=> trans-Oct-2-enoyl-CoA + FADH2 (R03777, EC 1.3.8.7, 1.3.8.8, 1.3.99.-). Catalysed by acyl-CoA dehydrogenase: acrC_2, acdA_2; long-chain-acyl-CoA dehydrogenase: mmgC_1; acyl-CoA dehydrogenase: fadE.
18) trans-Oct-2-enoyl-CoA <=> (S)-3-Hydroxyoctanoyl-CoA. (S)-3-Hydroxyoctanoyl-CoA <=> trans-Oct-2-enoyl-CoA + H2O (R04746, EC 4.2.1.17). Catalysed by 3-hydroxyacyl-CoA dehydrogenase / enoyl-CoA hydratase / 3-hydroxybutyryl-CoA epimerase: fadJ_1, fadJ_2.
19) (S)-3-Hydroxyoctanoyl-CoA <=> 3-Oxooctanoyl-CoA. (S)-3-Hydroxyoctanoyl-CoA + NAD+ <=> 3-Oxooctanoyl-CoA + NADH + H+ (R04745, EC 1.1.1.35). Catalysed by 3-hydroxyacyl-CoA dehydrogenase / enoyl-CoA hydratase / 3-hydroxybutyryl-CoA epimerase: fadJ_1, fadJ_2; 3-hydroxyacyl-CoA dehydrogenase: fadB_1, fadB_2.
20) 3-Oxooctanoyl-CoA <=> Hexanoyl-CoA + Acetyl-CoA. Hexanoyl-CoA + Acetyl-CoA <=> CoA + 3-Oxooctanoyl-CoA (R04747, EC 2.3.1.16). Catalysed by acetyl-CoA acyltransferase: fadA_2.
21) Hexanoyl-CoA => trans-Hex-2-enoyl-CoA. Hexanoyl-CoA + FAD <=> trans-Hex-2-enoyl-CoA + FADH2 (R04751, EC 1.3.8.7, 1.3.8.8, 1.3.99.-). Catalysed by acyl-CoA dehydrogenase: acrC_2, acdA_2; long-chain-acyl-CoA dehydrogenase: mmgC_1; acyl-CoA dehydrogenase: fadE.
22) trans-Hex-2-enoyl-CoA <=> (S)-Hydroxyhexanoyl-CoA. (S)-Hydroxyhexanoyl-CoA <=> trans-Hex-2-enoyl-CoA + H2O (R04749, EC 4.2.1.17). Catalysed by 3-hydroxyacyl-CoA dehydrogenase / enoyl-CoA hydratase / 3-hydroxybutyryl-CoA epimerase: fadJ_1, fadJ_2.
23) (S)-Hydroxyhexanoyl-CoA <=> 3-Oxohexanoyl-CoA. (S)-Hydroxyhexanoyl-CoA + NAD+ <=> 3-Oxohexanoyl-CoA + NADH + H+ (R04748, EC 1.1.1.35). Catalysed by 3-hydroxyacyl-CoA dehydrogenase / enoyl-CoA hydratase / 3-hydroxybutyryl-CoA epimerase: fadJ_1, fadJ_2; 3-hydroxyacyl-CoA dehydrogenase: fadB_1, fadB_2.
24) 3-Oxohexanoyl-CoA <=> Butanoyl-CoA + Acetyl-CoA. Acetyl-CoA + Butanoyl-CoA <=> CoA + 3-Oxohexanoyl-CoA (R01177, EC 2.3.1.16, 2.3.1.9). Catalysed by acetyl-CoA C-acetyltransferase: thlA (DSM14862_00418), DSM14862_00579, phaA (DSM14862_00649), fadA_1 (DSM14862_00739), fadA_2, DSM14862_03028, bktB (DSM14862_03248), pcaF_2 (DSM14862_03347), pcaF_3 (DSM14862_03760).
25) Butanoyl-CoA <=> Crotonoyl-CoA. Butanoyl-CoA + FAD <=> FADH2 + Crotonoyl-CoA (R01175, EC 1.3.8.7, 1.3.99.-). Catalysed by acyl-CoA dehydrogenase: acrC_2, acdA_2; acyl-CoA dehydrogenase: fadE.
26) Crotonoyl-CoA <=> (S)-3-Hydroxybutanoyl-CoA. (S)-3-Hydroxybutanoyl-CoA <=> Crotonoyl-CoA + H2O (R03026, EC 4.2.1.17). Catalysed by 3-hydroxyacyl-CoA dehydrogenase / enoyl-CoA hydratase / 3-hydroxybutyryl-CoA epimerase: fadJ_1, fadJ_2.
27) (S)-3-Hydroxybutanoyl-CoA <=> Acetoacetyl-CoA. (S)-3-Hydroxybutanoyl-CoA + NAD+ <=> Acetoacetyl-CoA + NADH + H+ (R01975, EC 1.1.1.35). Catalysed by 3-hydroxyacyl-CoA dehydrogenase / enoyl-CoA hydratase / 3-hydroxybutyryl-CoA epimerase: fadJ_1, fadJ_2; 3-hydroxyacyl-CoA dehydrogenase: fadB_1, fadB_2.
28) Acetoacetyl-CoA <=> Acetyl-CoA. 2 Acetyl-CoA <=> CoA + Acetoacetyl-CoA (R00238, EC 2.3.1.16, 2.3.1.9). Catalysed by acetyl-CoA C-acetyltransferase: thlA, DSM14862_00579, phaA, fadA_1, fadA_2, DSM14862_03028, bktB, pcaF_2, pcaF_3.

Reaction sequence 3 (genes listed for only part of it)
1) Acetyl-CoA => Malonyl-CoA. ATP + Acetyl-CoA + HCO3- <=> ADP + Orthophosphate + Malonyl-CoA (R00742, EC 6.4.1.2). Catalysed by acetyl-CoA carboxylase, biotin carboxylase subunit: accC (DSM14862_01870); acetyl-CoA carboxylase carboxyl transferase subunit alpha: accA (DSM14862_03057); acetyl-CoA carboxylase carboxyl transferase subunit beta: accD (DSM14862_03131); acetyl-CoA carboxylase biotin carboxyl carrier protein: accB (DSM14862_01869).
2) Malonyl-CoA => Malonyl-[acyl-carrier protein]. Malonyl-CoA + Acyl-carrier protein <=> CoA + Malonyl-[acyl-carrier protein] (R01626, EC 2.3.1.39). Catalysed by [acyl-carrier-protein] S-malonyltransferase: fabD (DSM14862_01848).
3) From the substrate of step 1: Acetyl-CoA => Acetyl-[acyl-carrier protein]. Reaction R01624. No gene is listed for this step.
4) Acetyl-[acyl-carrier protein] + Malonyl-[acyl-carrier protein] => Acetoacetyl-[acp]. Reaction R04355 (fabB, fabF_2), as in step 1 of reaction sequence 1.
Alternative to steps 3-4: Acetyl-CoA + Malonyl-[acyl-carrier protein] => Acetoacetyl-[acp]. Acetyl-CoA + Malonyl-[acyl-carrier protein] <=> Acetoacetyl-[acp] + CoA + CO2 (R10707, EC 2.3.1.180). Catalysed by 3-oxoacyl-[acyl-carrier-protein] synthase III: fabH (DSM14862_01655).

Further reactions
Hexadecanoic acid => Palmitoyl-CoA. ATP + Hexadecanoic acid + CoA <=> AMP + Palmitoyl-CoA + Diphosphate (R01280, EC 6.2.1.3). Catalysed by long-chain-fatty-acid---CoA ligase: DSM14862_00464, DSM14862_02773.
Hexadecanoyl-[acp] => 3-Oxostearoyl-[acp]. Hexadecanoyl-[acp] + Malonyl-[acyl-carrier protein] <=> 3-Oxostearoyl-[acp] + Acyl-carrier protein + CO2 (R07762, EC 2.3.1.179, 2.3.1.41). Catalysed by 3-oxoacyl-[acyl-carrier-protein] synthase I: fabB; 3-oxoacyl-[acyl-carrier-protein] synthase II: fabF_2.
3-Oxostearoyl-[acp] => (3R)-3-Hydroxyoctadecanoyl-[acyl-carrier protein]. 3-Oxostearoyl-[acp] + NADPH + H+ <=> (3R)-3-Hydroxyoctadecanoyl-[acyl-carrier protein] + NADP+ (R07763, EC 1.1.1.100). Catalysed by 3-oxoacyl-[acyl-carrier protein] reductase: fabG_3, fabG_4, fabG_8.
(3R)-3-Hydroxyoctadecanoyl-[acyl-carrier protein] => (2E)-Octadecenoyl-[acp]. (3R)-3-Hydroxyoctadecanoyl-[acyl-carrier protein] <=> (2E)-Octadecenoyl-[acp] + H2O (R07764, EC 2.3.1.-, 4.2.1.-). Catalysed by 3-hydroxyacyl-[acyl-carrier-protein] dehydratase: fabZ.
(2E)-Octadecenoyl-[acp] => Octadecanoyl-[acyl-carrier protein]. (2E)-Octadecenoyl-[acp] + NADH + H+ <=> Octadecanoyl-[acyl-carrier protein] + NAD+ (R07765, EC 1.3.1.9). Catalysed by enoyl-[acyl-carrier protein] reductase I: fabI_1, fabI_2.

This pathway is Fatty acid metabolism - Sulfitobacter indolifex.
KEGG pathway sinl01212
Class: Pathway map

Modules complete in this genome
beta-Oxidation, acyl-CoA synthesis (M00086)
Fatty acid biosynthesis, initiation (M00082)
Fatty acid biosynthesis, elongation (M00083)
beta-Oxidation (M00087)
